Nonribosomal peptide structures - Sphingobium sp. RAC03
KEGG pathway sphr01054
Organism: Sphingobium sp. RAC03 (Prokaryotes > Bacteria > Alphaproteobacteria > Sphingobium)
The steps and any description are KEGG's general ones. This genome's genes are matched to them by orthology.
Class: Metabolism > Metabolism of terpenoids and polyketides

[Genes]
- BSY17_2390: aspartate racemase family protein [K01779; EC 5.1.1.13]
